Lactobacillus sp. FMNP02 (Tjmoutinho/Lactobacillus): Arginine and proline metabolism
Organism: Lactobacillus sp. FMNP02
12 reactions and 8 genes.
The model file names no subsystems; reactions are grouped by the subsystem or pathway that their identifiers have in BiGG, VMH, KEGG or MetaCyc, so a group may be only a fragment of its pathway.

- ATP + L-Glutamate <-> ADP + L-Glutamyl 5-phosphate in the cytosol. ATP:L-glutamate 5-phosphotransferase (EC 2.7.2.11), encoded by 1590063_._3_._peg_._1491.
- NADPH + H+ + L-Glutamyl 5-phosphate -> NADP + Phosphate + L-Glutamate5-semialdehyde in the cytosol. L-glutamate-5-semialdehyde:NADP+ 5-oxidoreductase (phosphorylating) (EC 1.2.1.41), encoded by 1590063_._3_._peg_._1490.
- L-Glutamate5-semialdehyde -> H2O + H+ + 1-Pyrroline-5-carboxylate in the cytosol. L-glutamate 5-semialdehyde dehydratase (spontaneous), no gene assigned.
- NADP + L-Proline <-> NADPH + 2 H+ + 1-Pyrroline-5-carboxylate in the cytosol. L-Proline:NADP+ 5-oxidoreductase (EC 1.5.1.2), encoded by 1590063_._3_._peg_._1033.
- NAD + L-Proline <-> NADH + 2 H+ + 1-Pyrroline-5-carboxylate in the cytosol. L-Proline:NAD+ 5-oxidoreductase (EC 1.5.1.2), encoded by 1590063_._3_._peg_._1033.
- L-Glutamate + L-Glutamate5-semialdehyde -> 2-Oxoglutarate + Ornithine in the cytosol. L-Ornithine:2-oxo-acid aminotransferase (EC 2.6.1.13), no gene assigned.
- Ornithine + H+ -> CO2 + Putrescine in the cytosol. L-ornithine carboxy-lyase (putrescine-forming) (EC 4.1.1.17), encoded by 1590063_._3_._peg_._868 or 1590063_._3_._peg_._2183.
- L-Arginine + GABA <-> Ornithine + 4-Guanidinobutanoate in the cytosol. L-Arginine:4-aminobutanoate amidinotransferase (EC 2.1.4.1), encoded by 1590063_._3_._peg_._915.
- H2O + NADP + gamma-glutamyl-gamma-butyraldehyde -> NADPH + 2 H+ + gamma-Glutamyl-GABA in the cytosol. gamma-glutamyl-gamma aminobutyric acid dehydrogenase (EC 1.2.1.-), encoded by 1590063_._3_._peg_._2180.
- H2O + 4-Guanidinobutanamide -> NH3 + 4-Guanidinobutanoate in the cytosol. 4-Guanidinobutanamide amidohydrolase (EC 3.5.1.4), encoded by 1590063_._3_._peg_._2238.
- H2O + NAD + 4-Aminobutanal -> NADH + 2 H+ + GABA in the cytosol. 4-aminobutanal:NAD+ 1-oxidoreductase (EC 1.2.1.-, 1.2.1.19, 1.2.1.3), encoded by 1590063_._3_._peg_._2180.
- H2O + NAD + gamma-glutamyl-gamma-butyraldehyde -> NADH + 2 H+ + gamma-Glutamyl-GABA in the cytosol. rxn05126 (EC 1.2.1.-), encoded by 1590063_._3_._peg_._2180.